Glycine, serine and threonine metabolism in an organism or community that the file does not name
Subsystem of HepG2_ecModel_protConstrained (SysBioChalmers/EnzymeConstrained_humanModels), a genome-scale metabolic model of an organism or community that the file does not name. It holds 4 reactions and 1 gene.
The model file names no subsystems; reactions are grouped by the subsystem or pathway that their identifiers have in BiGG, VMH, KEGG or MetaCyc, so a group may be only a fragment of its pathway.

- L-2-amino-3-oxobutanoic acid → aminoacetone + CO2 in the mitochondria. HMR_3860, no gene assigned.
- 2-oxobutyrate + CoA + NAD+ → CO2 + H+ + NADH + propanoyl-CoA in the cytosol. HMR_8442 (EC 1.2.7.2), no gene assigned.
- ATP + homoserine → ADP + O-phospho-L-homoserine in the cytosol. HMR_9718 (EC 2.7.1.39), no gene assigned.
- H2O + O-phospho-L-homoserine → Pi + threonine in the cytosol. HMR_9486 (EC 4.2.3.1), encoded by THNSL1.